Cardiolipin Biosynthesis CL(i-12:0/15:0/16:0/i-24:0) (SMP0232342)

Organism: Homo sapiens
Category: Metabolite Pathway / Metabolic

Description:
Cardiolipin (CL) is an important component of the inner mitochondrial membrane where it constitutes about 20% of the total lipid composition. It is essential for the optimal function of numerous enzymes that are involved in mitochondrial energy metabolism (Wikipedia). Cardiolipin biosynthesis occurs mainly in the mitochondria, but there also exists an alternative synthesis route for CDP-diacylglycerol that takes place in the endoplasmic reticulum. This second route may supplement this pathway. All membrane-localized enzymes are coloured dark green in the image. First, dihydroxyacetone phosphate (or glycerone phosphate) from glycolysis is used by the cytosolic enzyme glycerol-3-phosphate dehydrogenase [NAD(+)] to synthesize sn-glycerol 3-phosphate. Second, the mitochondrial outer membrane enzyme glycerol-3-phosphate acyltransferase esterifies an acyl-group to the sn-1 position of sn-glycerol 3-phosphate to form 1-acyl-sn-glycerol 3-phosphate (lysophosphatidic acid or LPA). Third, the enzyme 1-acyl-sn-glycerol-3-phosphate acyltransferase converts LPA into phosphatidic acid (PA or 1,2-diacyl-sn-glycerol 3-phosphate) by esterifying an acyl-group to the sn-2 position of the glycerol backbone. PA is then transferred to the inner mitochondrial membrane to continue cardiolipin synthesis. Fourth, magnesium-dependent phosphatidate cytidylyltransferase catalyzes the conversion of PA into CDP-diacylglycerol. Fifth, CDP-diacylglycerol--glycerol-3-phosphate 3-phosphatidyltransferase synthesizes phosphatidylglycerophosphate (PGP). Sixth, phosphatidylglycerophosphatase and protein-tyrosine phosphatase dephosphorylates PGP to form phosphatidylglycerol (PG). Last, cardiolipin synthase catalyzes the synthesis of cardiolipin by transferring a phosphatidyl group from a second CDP-diacylglycerol to PG. It requires a divalent metal cation cofactor.

Proteins:
Glycerol-3-phosphate dehydrogenase [NAD(+)], cytoplasmic (GPD1, P21695); 1-Acyl-sn-glycerol-3-phosphate acyltransferase epsilon (AGPAT5, Q9NUQ2); Phosphatidate cytidylyltransferase 2 (CDS2, O95674); CDP-diacylglycerol--glycerol-3-phosphate 3-phosphatidyltransferase, mitochondrial (PGS1, Q32NB8); Phosphatidylglycerophosphatase and protein-tyrosine phosphatase 1 (PTPMT1, Q8WUK0); Cardiolipin synthase (CRLS1, Q9UJA2); Glycerol-3-phosphate acyltransferase

Genes in the diagram:
GPAM

Metabolites:
Coenzyme A; Cytidine monophosphate; Cytidine triphosphate; Dihydroxyacetone phosphate; Glycerol 3-phosphate; Hydrogen Ion; Isododecanoyl-CoA; LysoPA(i-12:0/0:0); NAD; NADH; Pentadecanoyl-CoA; PG(16:0/16:0); Phosphate; Pyrophosphate; Water

Reactions among these elements:
1. Dihydroxyacetone phosphate + NADH => Glycerol 3-phosphate + NAD; catalyst: Glycerol-3-phosphate dehydrogenase [NAD(+)], cytoplasmic (GPD1)
2. Isododecanoyl-CoA + Glycerol 3-phosphate => Coenzyme A + LysoPA(i-12:0/0:0); catalyst: Glycerol-3-phosphate acyltransferase (GPAM)

References:
PMID 16678169, PMID 21173190, PMID 22409430, PMID 18238778, PMID 16460752, PMID 24549054, PMID 7772607, PMID 14702039, PMID 17974005